One subsystem of output_orthofinder_from_HS (PaulineGHG/aucomana), a genome-scale metabolic model of an organism or community that the file does not name: 4 reactions and 3 genes.

1. phosphoribosylaminoimidazolecarboxamide formyltransferase/IMP cyclohydrolase
   IMP + H2O ⇌ 5-formamido-1-(5-phospho-D-ribosyl)-imidazole-4-carboxamide  (cytosol)
   Genes: SF4078

2. phosphoribosylaminoimidazolecarboxamide formyltransferase/IMP cyclohydrolase
   an N10-formyltetrahydrofolate + 5-amino-1-(5-phospho-D-ribosyl)imidazole-4-carboxamide ⇌ a tetrahydrofolate + 5-formamido-1-(5-phospho-D-ribosyl)-imidazole-4-carboxamide  (cytosol)
   Genes: SF4078

3. phosphoribosylaminoimidazole-succinocarboxamide synthase
   ATP + L-aspartate + 5-amino-1-(5-phospho-D-ribosyl)imidazole-4-carboxylate → H+ + ADP + phosphate + 5'-phosphoribosyl-4-(N-succinocarboxamide)-5-aminoimidazole  (cytosol)
   Genes: SF2519

4. adenylosuccinate lyase
   5'-phosphoribosyl-4-(N-succinocarboxamide)-5-aminoimidazole ⇌ 5-amino-1-(5-phospho-D-ribosyl)imidazole-4-carboxamide + fumarate  (cytosol)
   Genes: SF1150

Subsystem: inosine-5'-phosphate biosynthesis I